bin.2 (chinnyy/Gapseq_sponge_MAGs): folate transformations II
Organism: an organism or community that the file does not name
4 reactions and 2 genes.

1. 5,10-methylenetetrahydrofolate:NADP+ oxidoreductase (rxn00907_c0), EC 1.5.1.5
   NADP + 5-10-Methylenetetrahydrofolate <=> NADPH + 5-10-Methenyltetrahydrofolate  (cytosol)
   Genes: contig_16_537593_536877

2. 5,10-Methenyltetrahydrofolate 5-hydrolase(decyclizing) (rxn01211_c0), EC 3.5.4.9
   H2O + 5-10-Methenyltetrahydrofolate <=> H+ + 10-Formyltetrahydrofolate  (cytosol)
   Genes: contig_16_537593_536877

3. 5,10-Methylenetetrahydrofolate:glycine hydroxymethyltransferase (rxn00692_c0), EC 2.1.2.1
   H2O + Glycine + 5-10-Methylenetetrahydrofolate <=> L-Serine + Tetrahydrofolate  (cytosol)
   Genes: contig_16_1382578_1381481

4. 5,10-methylenetetrahydromethanopterin:glycine hydroxymethyltransferase (rxn15964_c0), EC 2.1.2.1
   L-Serine + H4MPT => H2O + Glycine + 5,10-Methylenetetrahydromethanopterin  (cytosol)
   Genes: contig_16_1382578_1381481

Genes: contig_16_1382578_1381481, contig_16_537593_536877